A KEGG organism pathway
Organism: Cellulomonas sp. ES6 (Prokaryotes > Bacteria > Actinomycetota > Cellulomonas)
Derived from the reference map by orthology, which does not show that the pathway is active here.
Only part of this genome's gene assignments is listed here.

[Reactions]
- Propanoyl-CoA <=> Propionyladenylate. Propionyladenylate + CoA <=> AMP + Propanoyl-CoA (R00926, EC 6.2.1.1). Catalysed by acetyl-CoA synthetase: acs (P9841_03860), acs (P9841_09390).
- Propionyladenylate <=> Propanoate. ATP + Propanoate <=> Diphosphate + Propionyladenylate (R01354, EC 6.2.1.1). Catalysed by acetyl-CoA synthetase: acs.
- Propanoyl phosphate <=> Propanoyl-CoA. Propanoyl-CoA + Orthophosphate <=> Propanoyl phosphate + CoA (R00921, EC 2.3.1.8). Catalysed by phosphate acetyltransferase: pta (P9841_15795).
- 2-Oxobutanoate <=> Propanoyl-CoA. 2-Oxobutanoate + CoA <=> Propanoyl-CoA + Formate (R06987, EC 2.3.1.54). Catalysed by formate C-acetyltransferase: pflB (P9841_00380).
- Thiamin diphosphate + 2-Oxobutanoate => 2-(alpha-Hydroxypropyl)thiamine diphosphate. 2-Oxobutanoate + Thiamin diphosphate <=> 2-(alpha-Hydroxypropyl)thiamine diphosphate + CO2 (R10996, EC 1.2.4.4). Catalysed by 2-oxoisovalerate dehydrogenase E1 component subunit beta: P9841_11735.
- 2-(alpha-Hydroxypropyl)thiamine diphosphate + Enzyme N6-(lipoyl)lysine <=> Enzyme N6-(S-propyldihydrolipoyl)lysine + Thiamin diphosphate (R10997, EC 1.2.4.4). Catalysed by 2-oxoisovalerate dehydrogenase E1 component subunit beta: P9841_11735.
- Enzyme N6-(dihydrolipoyl)lysine => Enzyme N6-(lipoyl)lysine. Enzyme N6-(dihydrolipoyl)lysine + NAD+ <=> Enzyme N6-(lipoyl)lysine + NADH + H+ (R07618, EC 1.8.1.4). Catalysed by dihydrolipoyl dehydrogenase: lpdA (P9841_02940).
- Propanoate <=> Propanoyl-CoA. Acetyl-CoA + Propanoate <=> Acetate + Propanoyl-CoA (R00928, EC 2.8.3.1). Catalysed by propionate CoA-transferase: P9841_09265.
- Succinate <=> Succinyl-CoA. ATP + Succinate + CoA <=> ADP + Orthophosphate + Succinyl-CoA (R00405, EC 6.2.1.5). Catalysed by succinyl-CoA synthetase alpha subunit: sucD (P9841_15920); succinyl-CoA synthetase beta subunit: sucC (P9841_15915).
- (S)-Lactate <=> Lactoyl-CoA. Lactoyl-CoA + Propanoate <=> (S)-Lactate + Propanoyl-CoA (R01449, EC 2.8.3.1). Catalysed by propionate CoA-transferase: P9841_09265.

The pathway described above: Propanoate metabolism - Cellulomonas sp. ES6
KEGG pathway cele00640
Class: Metabolism > Carbohydrate metabolism
